pl2_transposed_filled_constrained (YahyaFarooqi/AntiGEM): Tyrosine, Tryptophan, and Phenylalanine Metabolism
Organism: Bacillus subtilis subsp. subtilis str. 168
12 reactions and 13 genes.
The model file names no subsystems; reactions are grouped by the subsystem or pathway that their identifiers have in BiGG, VMH, KEGG or MetaCyc, so a group may be only a fragment of its pathway.

reaction | equation | compartment | EC | gene rule | PMID
DDPA: 3-deoxy-D-arabino-heptulosonate 7-phosphate synthetase | D-Erythrose 4-phosphate + H2O + Phosphoenolpyruvate → 2-Dehydro-3-deoxy-D-arabino-heptonate 7-phosphate + Phosphate | cytosol | 2.5.1.54 | aroX | -
DHQS: 3-dehydroquinate synthase | 2-Dehydro-3-deoxy-D-arabino-heptonate 7-phosphate → 3-Dehydroquinate + Phosphate | cytosol | 4.2.3.4 | aroB | -
DHQTi: 3-dehydroquinate dehydratase, irreversible | 3-Dehydroquinate ⇌ 3-Dehydroshikimate + H2O | cytosol | 4.2.1.10 | aroC | -
SHK3Dr: Shikimate dehydrogenase | 3-Dehydroshikimate + H+ + NADPH ⇌ NADP+ + Shikimate | cytosol | 1.1.1.25, 1.1.1.282 | aroE | -
SHKK: Shikimate kinase | ATP + Shikimate → ADP + H+ + Shikimate 5-phosphate | cytosol | 2.7.1.71 | aroK | -
PSCVT: 3-phosphoshikimate 1-carboxyvinyltransferase | Phosphoenolpyruvate + Shikimate 5-phosphate ⇌ 5-O-(1-Carboxyvinyl)-3-phosphoshikimate + Phosphate | cytosol | 2.5.1.19 | aroA | -
CHORS: Chorismate synthase | 5-O-(1-Carboxyvinyl)-3-phosphoshikimate → Chorismate + Phosphate | cytosol | 4.2.3.5 | aroF | -
CHORM: Chorismate mutase | Chorismate → Prephenate | cytosol | 5.4.99.5 | aroH or thrR or aroX | -
PPND: Prephenate dehydrogenase | NAD+ + Prephenate → 3-(4-Hydroxyphenyl)pyruvate + CO2 + NADH | cytosol | 1.3.1.12 | tyrA | -
TYRTA: Tyrosine transaminase | 2-Oxoglutarate + L-Tyrosine ⇌ 3-(4-Hydroxyphenyl)pyruvate + L-Glutamate | cytosol | 2.6.1.57, 2.6.1.5, 2.6.1.9, 2.6.1.1 | hisC or hisH | -
PHETA1: Phenylalanine transaminase | 2-Oxoglutarate + L-Phenylalanine ⇌ L-Glutamate + Phenylpyruvate | cytosol | 2.6.1.57, 2.6.1.5, 2.6.1.9, 2.6.1.1 | hisC or hisH | -
PPNDH: Prephenate dehydratase | H+ + Prephenate → CO2 + H2O + Phenylpyruvate | cytosol | 4.2.1.91, 4.2.1.51 | pheA | -